De Novo Triacylglycerol Biosynthesis TG(10:0/i-13:0/8:0) (SMP0032102, PW033001)

Organism: Homo sapiens
Category: Metabolite Pathway / Metabolic

Summary
A triglyceride (TG, triacylglycerol, TAG, or triacylglyceride) is an ester derived from glycerol and three fatty acids. Triglycerides are the main constituents of body fat in humans and other animals, as well as vegetable fat. They are also present in the blood to enable the bidirectional transference of adipose fat and blood glucose from the liver, and are a major component of human skin oils. (Wikipedia) De novo biosynthesis of triglycerides is also known as the phosphatidic acid pathway, and it is mainly associated with the liver and adipose tissue. All membrane-localized enzymes are coloured dark green in the image. First, dihydroxyacetone phosphate (or glycerone phosphate) from glycolysis is used by the cytosolic enzyme glycerol-3-phosphate dehydrogenase [NAD(+)] to synthesize sn-glycerol 3-phosphate. Second, the mitochondrial outer membrane enzyme glycerol-3-phosphate acyltransferase esterifies an acyl-group to the sn-1 position of sn-glycerol 3-phosphate to form 1-acyl-sn-glycerol 3-phosphate (lysophosphatidic acid or LPA). The next three steps are localized to the endoplasmic reticulum membrane. The enzyme 1-acyl-sn-glycerol-3-phosphate acyltransferase converts LPA into phosphatidic acid (1,2-diacyl-sn-glycerol 3-phosphate) by esterifying an acyl-group to the sn-2 position of the glycerol backbone. Next, magnesium-dependent phosphatidate phosphatase catalyzes the conversion of phosphatidic acid into diacylglycerol. Last, the enzyme diacylglycerol O-acyltransferase synthesizes triacylglycerol from diacylglycerol and a fatty acyl-CoA.

Proteins
Glycerol-3-phosphate acyltransferase 1, mitochondrial (GPAM, Q9HCL2); Glycerol-3-phosphate dehydrogenase [NAD(+)], cytoplasmic (GPD1, P21695); 1-acyl-sn-glycerol-3-phosphate acyltransferase alpha (AGPAT1, Q99943); Diacylglycerol O-acyltransferase 1 (DGAT1, O75907); Phosphatidate phosphatase LPIN1 (LPIN1, Q14693)

Metabolites
Coenzyme A; DG(10:0/i-13:0/0:0); Decanoyl-CoA; Dihydroxyacetone phosphate; Glycerol 3-phosphate; Hydrogen Ion; Isotridecanoyl-CoA; LPA(10:0/0:0); NAD; NADH; Octanoyl-CoA; PA(10:0/i-13:0); Phosphate; TG(10:0/i-13:0/8:0); Water

Steps
1. NADH + Dihydroxyacetone phosphate + Hydrogen Ion => NAD + Glycerol 3-phosphate; catalysed by Glycerol-3-phosphate dehydrogenase [NAD(+)], cytoplasmic (GPD1)
2. Decanoyl-CoA + Glycerol 3-phosphate => Coenzyme A + LPA(10:0/0:0); catalysed by Glycerol-3-phosphate acyltransferase 1, mitochondrial (GPAM)
3. LPA(10:0/0:0) + Isotridecanoyl-CoA => Coenzyme A + PA(10:0/i-13:0); catalysed by 1-acyl-sn-glycerol-3-phosphate acyltransferase alpha (AGPAT1)
4. Water + PA(10:0/i-13:0) => DG(10:0/i-13:0/0:0) + Phosphate; catalysed by Phosphatidate phosphatase LPIN1 (LPIN1)
5. DG(10:0/i-13:0/0:0) + Octanoyl-CoA => Coenzyme A + TG(10:0/i-13:0/8:0); catalysed by Diacylglycerol O-acyltransferase 1 (DGAT1)

Linked pathways
Glycolysis via Dihydroxyacetone phosphate

References
PMID 18238778, PMID 21873652, PMID 16214399, PMID 8944226, PMID 24549054, PMID 7772607, PMID 14702039, PMID 17974005